One subsystem of 1196184.3 (emmamglass/PATHGENN), a genome-scale metabolic model of Listeria monocytogenes serotype 1/2a str. 08-6997: 3 reactions and 6 genes.
The model file names no subsystems; reactions are grouped by the subsystem or pathway that their identifiers have in BiGG, VMH, KEGG or MetaCyc, so a group may be only a fragment of its pathway.
The model names genes by KEGG entries, such as lmo:lmo2351. These are probably homologs, not this organism's own genes.

reaction | equation | compartment | EC | gene rule | PMID
alkanesulfonate, reduced-FMN:oxygen oxidoreductase | Alkanesulfonate + FMNH2 + O2 <=> FMN + Sulfite + RCHO + H2O | cytosol | 1.14.14.5 | lmo:lmo2351 or pam:PANA_1376 or bbt:BBta_4737 | -
thiosulfate:cyanide sulfurtranserase | HCN + H2S2O3 <=> Thiocyanate + H+ + Sulfite | cytosol | 2.8.1.1 | ksd:KS2013_81 | -
3'-Phospho-5'-Adenylyl Sulfate 3'-Phosphohydrolase | H2O + 3-phosphoadenylylsulfate => Phosphate + APS | cytosol | 3.1.3.7 | mrb:Mrub_0480 or lmo:lmo1575 | -

Genes: lmo:lmo2351, pam:PANA_1376, bbt:BBta_4737, mrb:Mrub_0480, lmo:lmo1575, ksd:KS2013_81

Subsystem: Sulfur metabolism